Mus musculus (alejandrocs98/masters-thesis): Transport, extracellular (part 3 of 15)
Organism: Mus musculus
2652 reactions and 291 genes.

- ATP [cytoplasm] + Glycodeoxycholic acid 3-sulfate [cytoplasm] + H2O [cytoplasm] -> ADP [cytoplasm] + Glycodeoxycholic acid 3-sulfate [extracellular] + H+ [cytoplasm] + Orthophosphate [cytoplasm]. Glycodeoxycholic acid 3-sulfate ABC bile acid transporter, encoded by Abcc3 or Abcc4 or Abcc2 or Abcg2.
- Glycoursodeoxycholic acid 3-sulfate [extracellular] + Bicarbonate [cytoplasm] <-> Glycoursodeoxycholic acid 3-sulfate [cytoplasm] + Bicarbonate [extracellular]. Glycoursodeoxycholic acid 3-sulfate via bicarbonate countertransport, encoded by Slco1b2 or Slco2b1.
- ATP [cytoplasm] + Glycoursodeoxycholic acid 3-sulfate [cytoplasm] + H2O [cytoplasm] -> ADP [cytoplasm] + Glycoursodeoxycholic acid 3-sulfate [extracellular] + H+ [cytoplasm] + Orthophosphate [cytoplasm]. Glycoursodeoxycholic acid 3-sulfate ABC bile acid transporter, encoded by Abcc3 or Abcc4 or Abcc2 or Abcg2.
- Bicarbonate [cytoplasm] + Hyocholic acid; gamma-Muricholate [extracellular] <-> Bicarbonate [extracellular] + Hyocholic acid; gamma-Muricholate [cytoplasm]. Hyocholic acid transport via bicarbonate countertransport, encoded by Slco1b2 or Slco2b1 or Slc51b or Slc51a.
- Bicarbonate [cytoplasm] + Isochenodeoxycholic acid; 3beta,7alpha-Dihydroxy-5beta-cholanic acid [extracellular] <-> Bicarbonate [extracellular] + Isochenodeoxycholic acid; 3beta,7alpha-Dihydroxy-5beta-cholanic acid [cytoplasm]. Isochenodeoxycholic acid transport via bicarbonate countertransport, encoded by Slco1b2 or Slco2b1 or Slc51b or Slc51a.
- Bicarbonate [cytoplasm] + Isochenodeoxycholic acid; 3beta,7alpha,12alpha-Trihydroxy-5beta-cholanic acid [extracellular] <-> Bicarbonate [extracellular] + Isochenodeoxycholic acid; 3beta,7alpha,12alpha-Trihydroxy-5beta-cholanic acid [cytoplasm]. Isocholic acid transport via bicarbonate countertransport, encoded by Slco1b2 or Slco2b1 or Slc51b or Slc51a.
- Bicarbonate [cytoplasm] + Lithocholic acid 3-sulfate [extracellular] <-> Bicarbonate [extracellular] + Lithocholic acid 3-sulfate [cytoplasm]. Lithocholic acid 3-sulfate transport via bicarbonate countertransport, encoded by Slco1b2 or Slco2b1.
- Bicarbonate [cytoplasm] + Taurocholic acid 3-sulfate [extracellular] <-> Bicarbonate [extracellular] + Taurocholic acid 3-sulfate [cytoplasm]. Taurocholic acid 3-sulfate transport via bicarbonate countertransport, encoded by Slco1b2 or Slco2b1.
- Bicarbonate [cytoplasm] + Taurochenodeoxycholic acid 3-sulfate [extracellular] <-> Bicarbonate [extracellular] + Taurochenodeoxycholic acid 3-sulfate [cytoplasm]. Taurochenodeoxycholic acid 3-sulfate transport via bicarbonate countertransport, encoded by Slco1b2 or Slco2b1.
- Bicarbonate [cytoplasm] + Taurodeoxycholic acid 3-sulfate [extracellular] <-> Bicarbonate [extracellular] + Taurodeoxycholic acid 3-sulfate [cytoplasm]. Taurodeoxycholic acid 3-sulfate transport via bicarbonate countertransport, encoded by Slco1b2 or Slco2b1.
- Bicarbonate [cytoplasm] + Taurohyocholic acid; N-(3alpha,6alpha,7alpha-Trihydroxy-5beta-cholan-24-oyl)taurine [extracellular] <-> Bicarbonate [extracellular] + Taurohyocholic acid; N-(3alpha,6alpha,7alpha-Trihydroxy-5beta-cholan-24-oyl)taurine [cytoplasm]. Taurohyocholic acid transport via bicarbonate countertransport, encoded by Slco1b2 or Slco2b1 or Slc51b or Slc51a.
- Bicarbonate [cytoplasm] + Tauroursodeoxycholic acid 3-sulfate [extracellular] <-> Bicarbonate [extracellular] + Tauroursodeoxycholic acid 3-sulfate [cytoplasm]. Tauroursodeoxycholic acid 3-sulfate transport via bicarbonate countertransport, encoded by Slco1b2 or Slco2b1.
- Bicarbonate [cytoplasm] + Ursocholic acid; 3alpha,7beta,12alpha-Trihydroxy-5beta-cholan-24-oic acid; 3alpha,7beta,12alpha-Trihydroxy-5beta-cholanic acid; 7beta-Hydroxyisocholic acid; 7-Epicholic acid [extracellular] <-> Bicarbonate [extracellular] + Ursocholic acid; 3alpha,7beta,12alpha-Trihydroxy-5beta-cholan-24-oic acid; 3alpha,7beta,12alpha-Trihydroxy-5beta-cholanic acid; 7beta-Hydroxyisocholic acid; 7-Epicholic acid [cytoplasm]. Ursocholic acid transport via bicarbonate countertransport, encoded by Slco1b2 or Slco2b1 or Slc51b or Slc51a.
- Bicarbonate [cytoplasm] + Ursodeoxycholic acid 3-sulfate [extracellular] <-> Bicarbonate [extracellular] + Ursodeoxycholic acid 3-sulfate [cytoplasm]. Ursodeoxycholic acid 3-sulfate transport via bicarbonate countertransport, encoded by Slco1b2 or Slco2b1.
- ATP [cytoplasm] + H2O [cytoplasm] + Ursodeoxycholic acid 3-sulfate [cytoplasm] -> ADP [cytoplasm] + H+ [cytoplasm] + Orthophosphate [cytoplasm] + Ursodeoxycholic acid 3-sulfate [extracellular]. Ursodeoxycholic acid 3-sulfate ABC bile acid transporter, encoded by Abcc3 or Abcc4 or Abcc2 or Abcg2.
- ATP [cytoplasm] + H2O [cytoplasm] + Ursocholic acid; 3alpha,7beta,12alpha-Trihydroxy-5beta-cholan-24-oic acid; 3alpha,7beta,12alpha-Trihydroxy-5beta-cholanic acid; 7beta-Hydroxyisocholic acid; 7-Epicholic acid [cytoplasm] -> ADP [cytoplasm] + H+ [cytoplasm] + Orthophosphate [cytoplasm] + Ursocholic acid; 3alpha,7beta,12alpha-Trihydroxy-5beta-cholan-24-oic acid; 3alpha,7beta,12alpha-Trihydroxy-5beta-cholanic acid; 7beta-Hydroxyisocholic acid; 7-Epicholic acid [extracellular]. Ursocholic acid ABC bile acid transporter, encoded by Abcc3 or Abcb11 or Abcc2 or Abcc4.
- 2 Sodium [extracellular] + Ursocholic acid; 3alpha,7beta,12alpha-Trihydroxy-5beta-cholan-24-oic acid; 3alpha,7beta,12alpha-Trihydroxy-5beta-cholanic acid; 7beta-Hydroxyisocholic acid; 7-Epicholic acid [extracellular] -> 2 Sodium [cytoplasm] + Ursocholic acid; 3alpha,7beta,12alpha-Trihydroxy-5beta-cholan-24-oic acid; 3alpha,7beta,12alpha-Trihydroxy-5beta-cholanic acid; 7beta-Hydroxyisocholic acid; 7-Epicholic acid [cytoplasm]. Ursocholic acid transport via sodium cotransport, encoded by Slc10a1 or Slc10a2.
- ATP [cytoplasm] + H2O [cytoplasm] + Tauroursodeoxycholic acid 3-sulfate [cytoplasm] -> ADP [cytoplasm] + H+ [cytoplasm] + Orthophosphate [cytoplasm] + Tauroursodeoxycholic acid 3-sulfate [extracellular]. Tauroursodeoxycholic acid 3-sulfate ABC bile acid transporter, encoded by Abcc3 or Abcc4 or Abcc2 or Abcg2.
- ATP [cytoplasm] + H2O [cytoplasm] + Taurohyocholic acid; N-(3alpha,6alpha,7alpha-Trihydroxy-5beta-cholan-24-oyl)taurine [cytoplasm] -> ADP [cytoplasm] + H+ [cytoplasm] + Orthophosphate [cytoplasm] + Taurohyocholic acid; N-(3alpha,6alpha,7alpha-Trihydroxy-5beta-cholan-24-oyl)taurine [extracellular]. Taurohyocholic acid ABC bile acid transporter, encoded by Abcc3 or Abcb11 or Abcc2.
- 2 Sodium [extracellular] + Taurohyocholic acid; N-(3alpha,6alpha,7alpha-Trihydroxy-5beta-cholan-24-oyl)taurine [extracellular] -> 2 Sodium [cytoplasm] + Taurohyocholic acid; N-(3alpha,6alpha,7alpha-Trihydroxy-5beta-cholan-24-oyl)taurine [cytoplasm]. Taurohyocholic acid transport via sodium cotransport, encoded by Slc10a1 or Slc10a2.
- ATP [cytoplasm] + H2O [cytoplasm] + Taurodeoxycholic acid 3-sulfate [cytoplasm] -> ADP [cytoplasm] + H+ [cytoplasm] + Orthophosphate [cytoplasm] + Taurodeoxycholic acid 3-sulfate [extracellular]. Taurodeoxycholic acid 3-sulfate ABC bile acid transporter, encoded by Abcc3 or Abcc4 or Abcc2 or Abcg2.
- ATP [cytoplasm] + H2O [cytoplasm] + Taurochenodeoxycholic acid 3-sulfate [cytoplasm] -> ADP [cytoplasm] + H+ [cytoplasm] + Orthophosphate [cytoplasm] + Taurochenodeoxycholic acid 3-sulfate [extracellular]. Taurochenodeoxycholic acid 3-sulfate ABC bile acid transporter, encoded by Abcc3 or Abcc4 or Abcc2 or Abcg2.
- ATP [cytoplasm] + H2O [cytoplasm] + Taurocholic acid 3-sulfate [cytoplasm] -> ADP [cytoplasm] + H+ [cytoplasm] + Orthophosphate [cytoplasm] + Taurocholic acid 3-sulfate [extracellular]. Taurocholic acid 3-sulfate ABC bile acid transporter, encoded by Abcc3 or Abcc4 or Abcc2 or Abcg2.
- ATP [cytoplasm] + H2O [cytoplasm] + Lithocholic acid 3-sulfate [cytoplasm] -> ADP [cytoplasm] + H+ [cytoplasm] + Lithocholic acid 3-sulfate [extracellular] + Orthophosphate [cytoplasm]. Lithocholic acid 3-sulfate ABC bile acid transporter, encoded by Abcc3 or Abcc4 or Abcc2 or Abcg2.
- ATP [cytoplasm] + H2O [cytoplasm] + Isochenodeoxycholic acid; 3beta,7alpha,12alpha-Trihydroxy-5beta-cholanic acid [cytoplasm] -> ADP [cytoplasm] + H+ [cytoplasm] + Isochenodeoxycholic acid; 3beta,7alpha,12alpha-Trihydroxy-5beta-cholanic acid [extracellular] + Orthophosphate [cytoplasm]. Isocholic acid ABC bile acid transporter, encoded by Abcc3 or Abcb11 or Abcc2 or Abcc4.
- Isochenodeoxycholic acid; 3beta,7alpha,12alpha-Trihydroxy-5beta-cholanic acid [extracellular] + 2 Sodium [extracellular] -> Isochenodeoxycholic acid; 3beta,7alpha,12alpha-Trihydroxy-5beta-cholanic acid [cytoplasm] + 2 Sodium [cytoplasm]. Isocholic acid transport via sodium cotransport, encoded by Slc10a1 or Slc10a2.
- ATP [cytoplasm] + H2O [cytoplasm] + Isochenodeoxycholic acid; 3beta,7alpha-Dihydroxy-5beta-cholanic acid [cytoplasm] -> ADP [cytoplasm] + H+ [cytoplasm] + Isochenodeoxycholic acid; 3beta,7alpha-Dihydroxy-5beta-cholanic acid [extracellular] + Orthophosphate [cytoplasm]. Isochenodeoxycholic acid ABC bile acid transporter, encoded by Abcc3 or Abcb11 or Abcc2 or Abcc4.
- Isochenodeoxycholic acid; 3beta,7alpha-Dihydroxy-5beta-cholanic acid [extracellular] + 2 Sodium [extracellular] -> Isochenodeoxycholic acid; 3beta,7alpha-Dihydroxy-5beta-cholanic acid [cytoplasm] + 2 Sodium [cytoplasm]. Isochenodeoxycholic acid transport via sodium cotransport, encoded by Slc10a1 or Slc10a2.
- ATP [cytoplasm] + H2O [cytoplasm] + Hyocholic acid; gamma-Muricholate [cytoplasm] -> ADP [cytoplasm] + H+ [cytoplasm] + Hyocholic acid; gamma-Muricholate [extracellular] + Orthophosphate [cytoplasm]. Hyocholic acid ABC bile acid transporter, encoded by Abcc3 or Abcb11 or Abcc2.
- Hyocholic acid; gamma-Muricholate [extracellular] + 2 Sodium [extracellular] -> Hyocholic acid; gamma-Muricholate [cytoplasm] + 2 Sodium [cytoplasm]. Hyocholic acid transport via sodium cotransport, encoded by Slc10a1 or Slc10a2.
- Hyocholic acid; gamma-Muricholate [cytoplasm] <-> Hyocholic acid; gamma-Muricholate [endoplasmic_reticulum]. Bile salt transport (hyocholic acid), no gene assigned.
- Taurolithocholate [extracellular] + Glutathionyl-Leuc4 [cytoplasm] + Bicarbonate [cytoplasm] -> Taurolithocholate [cytoplasm] + Glutathionyl-Leuc4 [extracellular] + Bicarbonate [extracellular]. Resistance-Nodulation-Cell Division (RND) TCDB:2.A.60.1.14, encoded by Slco1a5.
- Taurolithocholate [extracellular] + 1-(S-Glutathionyl)-2,4-Dinitrobenzene [cytoplasm] + Bicarbonate [cytoplasm] -> Taurolithocholate [cytoplasm] + 1-(S-Glutathionyl)-2,4-Dinitrobenzene [extracellular] + Bicarbonate [extracellular]. Resistance-Nodulation-Cell Division (RND) TCDB:2.A.60.1.14, encoded by Slco1a5.
- Taurolithocholate [extracellular] + S-Glutathionyl-Ethacrynic-Acid [cytoplasm] + Bicarbonate [cytoplasm] -> Taurolithocholate [cytoplasm] + S-Glutathionyl-Ethacrynic-Acid [extracellular] + Bicarbonate [extracellular]. Resistance-Nodulation-Cell Division (RND) TCDB:2.A.60.1.14, encoded by Slco1a5.
- Glycolithocholate [extracellular] + Glutathionyl-Leuc4 [cytoplasm] + Bicarbonate [cytoplasm] -> Glycolithocholate [cytoplasm] + Glutathionyl-Leuc4 [extracellular] + Bicarbonate [extracellular]. Resistance-Nodulation-Cell Division (RND) TCDB:2.A.60.1.14, encoded by Slco1a5.
- Glycolithocholate [extracellular] + 1-(S-Glutathionyl)-2,4-Dinitrobenzene [cytoplasm] + Bicarbonate [cytoplasm] -> Glycolithocholate [cytoplasm] + 1-(S-Glutathionyl)-2,4-Dinitrobenzene [extracellular] + Bicarbonate [extracellular]. Resistance-Nodulation-Cell Division (RND) TCDB:2.A.60.1.14, encoded by Slco1a5.
- Glycolithocholate [extracellular] + S-Glutathionyl-Ethacrynic-Acid [cytoplasm] + Bicarbonate [cytoplasm] -> Glycolithocholate [cytoplasm] + S-Glutathionyl-Ethacrynic-Acid [extracellular] + Bicarbonate [extracellular]. Resistance-Nodulation-Cell Division (RND) TCDB:2.A.60.1.14, encoded by Slco1a5.
- Ursodeoxycholate [extracellular] + 1-(S-Glutathionyl)-2,4-Dinitrobenzene [cytoplasm] + Bicarbonate [cytoplasm] -> Ursodeoxycholate [cytoplasm] + 1-(S-Glutathionyl)-2,4-Dinitrobenzene [extracellular] + Bicarbonate [extracellular]. Resistance-Nodulation-Cell Division (RND) TCDB:2.A.60.1.14, encoded by Slco1a5.
- Ursodeoxycholate [extracellular] + S-Glutathionyl-Ethacrynic-Acid [cytoplasm] + Bicarbonate [cytoplasm] -> Ursodeoxycholate [cytoplasm] + S-Glutathionyl-Ethacrynic-Acid [extracellular] + Bicarbonate [extracellular]. Resistance-Nodulation-Cell Division (RND) TCDB:2.A.60.1.14, encoded by Slco1a5.
- Tauroursodeoxycholate [extracellular] + Glutathionyl-Leuc4 [cytoplasm] + Bicarbonate [cytoplasm] -> Tauroursodeoxycholate [cytoplasm] + Glutathionyl-Leuc4 [extracellular] + Bicarbonate [extracellular]. Resistance-Nodulation-Cell Division (RND) TCDB:2.A.60.1.14, encoded by Slco1a5.
- Tauroursodeoxycholate [extracellular] + 1-(S-Glutathionyl)-2,4-Dinitrobenzene [cytoplasm] + Bicarbonate [cytoplasm] -> Tauroursodeoxycholate [cytoplasm] + 1-(S-Glutathionyl)-2,4-Dinitrobenzene [extracellular] + Bicarbonate [extracellular]. Resistance-Nodulation-Cell Division (RND) TCDB:2.A.60.1.14, encoded by Slco1a5.
- Tauroursodeoxycholate [extracellular] + S-Glutathionyl-Ethacrynic-Acid [cytoplasm] + Bicarbonate [cytoplasm] -> Tauroursodeoxycholate [cytoplasm] + S-Glutathionyl-Ethacrynic-Acid [extracellular] + Bicarbonate [extracellular]. Resistance-Nodulation-Cell Division (RND) TCDB:2.A.60.1.14, encoded by Slco1a5.
- Glycoursodeoxycholate [extracellular] + Glutathionyl-Leuc4 [cytoplasm] + Bicarbonate [cytoplasm] -> Glycoursodeoxycholate [cytoplasm] + Glutathionyl-Leuc4 [extracellular] + Bicarbonate [extracellular]. Resistance-Nodulation-Cell Division (RND) TCDB:2.A.60.1.14, encoded by Slco1a5.
- Glycoursodeoxycholate [extracellular] + 1-(S-Glutathionyl)-2,4-Dinitrobenzene [cytoplasm] + Bicarbonate [cytoplasm] -> Glycoursodeoxycholate [cytoplasm] + 1-(S-Glutathionyl)-2,4-Dinitrobenzene [extracellular] + Bicarbonate [extracellular]. Resistance-Nodulation-Cell Division (RND) TCDB:2.A.60.1.14, encoded by Slco1a5.
- Glycoursodeoxycholate [extracellular] + S-Glutathionyl-Ethacrynic-Acid [cytoplasm] + Bicarbonate [cytoplasm] -> Glycoursodeoxycholate [cytoplasm] + S-Glutathionyl-Ethacrynic-Acid [extracellular] + Bicarbonate [extracellular]. Resistance-Nodulation-Cell Division (RND) TCDB:2.A.60.1.14, encoded by Slco1a5.
- Sulfoglycolithocholate [extracellular] + Glutathionyl-Leuc4 [cytoplasm] + Bicarbonate [cytoplasm] -> Sulfoglycolithocholate [cytoplasm] + Glutathionyl-Leuc4 [extracellular] + Bicarbonate [extracellular]. Resistance-Nodulation-Cell Division (RND) TCDB:2.A.60.1.14, encoded by Slco1a5.
- Sulfoglycolithocholate [extracellular] + 1-(S-Glutathionyl)-2,4-Dinitrobenzene [cytoplasm] + Bicarbonate [cytoplasm] -> Sulfoglycolithocholate [cytoplasm] + 1-(S-Glutathionyl)-2,4-Dinitrobenzene [extracellular] + Bicarbonate [extracellular]. Resistance-Nodulation-Cell Division (RND) TCDB:2.A.60.1.14, encoded by Slco1a5.
- Sulfoglycolithocholate [extracellular] + S-Glutathionyl-Ethacrynic-Acid [cytoplasm] + Bicarbonate [cytoplasm] -> Sulfoglycolithocholate [cytoplasm] + S-Glutathionyl-Ethacrynic-Acid [extracellular] + Bicarbonate [extracellular]. Resistance-Nodulation-Cell Division (RND) TCDB:2.A.60.1.14, encoded by Slco1a5.
- Sulfotaurolithocholate [extracellular] + Glutathionyl-Leuc4 [cytoplasm] + Bicarbonate [cytoplasm] -> Sulfotaurolithocholate [cytoplasm] + Glutathionyl-Leuc4 [extracellular] + Bicarbonate [extracellular]. Resistance-Nodulation-Cell Division (RND) TCDB:2.A.60.1.14, encoded by Slco1a5.
- Sulfotaurolithocholate [extracellular] + 1-(S-Glutathionyl)-2,4-Dinitrobenzene [cytoplasm] + Bicarbonate [cytoplasm] -> Sulfotaurolithocholate [cytoplasm] + 1-(S-Glutathionyl)-2,4-Dinitrobenzene [extracellular] + Bicarbonate [extracellular]. Resistance-Nodulation-Cell Division (RND) TCDB:2.A.60.1.14, encoded by Slco1a5.
- Sulfotaurolithocholate [extracellular] + S-Glutathionyl-Ethacrynic-Acid [cytoplasm] + Bicarbonate [cytoplasm] -> Sulfotaurolithocholate [cytoplasm] + S-Glutathionyl-Ethacrynic-Acid [extracellular] + Bicarbonate [extracellular]. Resistance-Nodulation-Cell Division (RND) TCDB:2.A.60.1.14, encoded by Slco1a5.
- Glutathionyl-Leuc4 [cytoplasm] + Sulfochenodeoxycholate [extracellular] + Bicarbonate [cytoplasm] -> Glutathionyl-Leuc4 [extracellular] + Sulfochenodeoxycholate [cytoplasm] + Bicarbonate [extracellular]. Resistance-Nodulation-Cell Division (RND) TCDB:2.A.60.1.14, encoded by Slco1a5.
- 1-(S-Glutathionyl)-2,4-Dinitrobenzene [cytoplasm] + Sulfochenodeoxycholate [extracellular] + Bicarbonate [cytoplasm] -> 1-(S-Glutathionyl)-2,4-Dinitrobenzene [extracellular] + Sulfochenodeoxycholate [cytoplasm] + Bicarbonate [extracellular]. Resistance-Nodulation-Cell Division (RND) TCDB:2.A.60.1.14, encoded by Slco1a5.
- S-Glutathionyl-Ethacrynic-Acid [cytoplasm] + Sulfochenodeoxycholate [extracellular] + Bicarbonate [cytoplasm] -> S-Glutathionyl-Ethacrynic-Acid [extracellular] + Sulfochenodeoxycholate [cytoplasm] + Bicarbonate [extracellular]. Resistance-Nodulation-Cell Division (RND) TCDB:2.A.60.1.14, encoded by Slco1a5.
- Glutathionyl-Leuc4 [cytoplasm] + Bilirubin [extracellular] + Bicarbonate [cytoplasm] -> Glutathionyl-Leuc4 [extracellular] + Bilirubin [cytoplasm] + Bicarbonate [extracellular]. Resistance-Nodulation-Cell Division (RND) TCDB:2.A.60.1.14, encoded by Slco1a5.
- 1-(S-Glutathionyl)-2,4-Dinitrobenzene [cytoplasm] + Bilirubin [extracellular] + Bicarbonate [cytoplasm] -> 1-(S-Glutathionyl)-2,4-Dinitrobenzene [extracellular] + Bilirubin [cytoplasm] + Bicarbonate [extracellular]. Resistance-Nodulation-Cell Division (RND) TCDB:2.A.60.1.14, encoded by Slco1a5.
- S-Glutathionyl-Ethacrynic-Acid [cytoplasm] + Bilirubin [extracellular] + Bicarbonate [cytoplasm] -> S-Glutathionyl-Ethacrynic-Acid [extracellular] + Bilirubin [cytoplasm] + Bicarbonate [extracellular]. Resistance-Nodulation-Cell Division (RND) TCDB:2.A.60.1.14, encoded by Slco1a5.
- Glutathionyl-Leuc4 [cytoplasm] + Bicarbonate [cytoplasm] + L-Thyroxine [extracellular] -> Glutathionyl-Leuc4 [extracellular] + Bicarbonate [extracellular] + L-Thyroxine [cytoplasm]. Resistance-Nodulation-Cell Division (RND) TCDB:2.A.60.1.14, encoded by Slco1a5.
- L-Thyroxine [extracellular] <-> L-Thyroxine [cytoplasm]. T4 transport via facilitated diffusion, encoded by Slc16a2.
- 1-(S-Glutathionyl)-2,4-Dinitrobenzene [cytoplasm] + Bicarbonate [cytoplasm] + L-Thyroxine [extracellular] -> 1-(S-Glutathionyl)-2,4-Dinitrobenzene [extracellular] + Bicarbonate [extracellular] + L-Thyroxine [cytoplasm]. Resistance-Nodulation-Cell Division (RND) TCDB:2.A.60.1.14, encoded by Slco1a5.
- S-Glutathionyl-Ethacrynic-Acid [cytoplasm] + Bicarbonate [cytoplasm] + L-Thyroxine [extracellular] -> S-Glutathionyl-Ethacrynic-Acid [extracellular] + Bicarbonate [extracellular] + L-Thyroxine [cytoplasm]. Resistance-Nodulation-Cell Division (RND) TCDB:2.A.60.1.14, encoded by Slco1a5.
- Glutathionyl-Leuc4 [cytoplasm] + Bicarbonate [cytoplasm] + 3,3,5-Triiodo-L-Thyronine [extracellular] -> Glutathionyl-Leuc4 [extracellular] + Bicarbonate [extracellular] + 3,3,5-Triiodo-L-Thyronine [cytoplasm]. Resistance-Nodulation-Cell Division (RND) TCDB:2.A.60.1.14, encoded by Slco1a5.
- 3,3,5-Triiodo-L-Thyronine [extracellular] <-> 3,3,5-Triiodo-L-Thyronine [cytoplasm]. T3 transport via facilitated diffusion, encoded by Slc16a2.
- 1-(S-Glutathionyl)-2,4-Dinitrobenzene [cytoplasm] + Bicarbonate [cytoplasm] + 3,3,5-Triiodo-L-Thyronine [extracellular] -> 1-(S-Glutathionyl)-2,4-Dinitrobenzene [extracellular] + Bicarbonate [extracellular] + 3,3,5-Triiodo-L-Thyronine [cytoplasm]. Resistance-Nodulation-Cell Division (RND) TCDB:2.A.60.1.14, encoded by Slco1a5.
- S-Glutathionyl-Ethacrynic-Acid [cytoplasm] + Bicarbonate [cytoplasm] + 3,3,5-Triiodo-L-Thyronine [extracellular] -> S-Glutathionyl-Ethacrynic-Acid [extracellular] + Bicarbonate [extracellular] + 3,3,5-Triiodo-L-Thyronine [cytoplasm]. Resistance-Nodulation-Cell Division (RND) TCDB:2.A.60.1.14, encoded by Slco1a5.
- 3,3',5'-Triiodothyronine [extracellular] + Glutathionyl-Leuc4 [cytoplasm] + Bicarbonate [cytoplasm] -> 3,3',5'-Triiodothyronine [cytoplasm] + Glutathionyl-Leuc4 [extracellular] + Bicarbonate [extracellular]. Resistance-Nodulation-Cell Division (RND) TCDB:2.A.60.1.14, encoded by Slco1a5.
- 3,3',5'-Triiodothyronine [extracellular] + 1-(S-Glutathionyl)-2,4-Dinitrobenzene [cytoplasm] + Bicarbonate [cytoplasm] -> 3,3',5'-Triiodothyronine [cytoplasm] + 1-(S-Glutathionyl)-2,4-Dinitrobenzene [extracellular] + Bicarbonate [extracellular]. Resistance-Nodulation-Cell Division (RND) TCDB:2.A.60.1.14, encoded by Slco1a5.
- 3,3',5'-Triiodothyronine [extracellular] + S-Glutathionyl-Ethacrynic-Acid [cytoplasm] + Bicarbonate [cytoplasm] -> 3,3',5'-Triiodothyronine [cytoplasm] + S-Glutathionyl-Ethacrynic-Acid [extracellular] + Bicarbonate [extracellular]. Resistance-Nodulation-Cell Division (RND) TCDB:2.A.60.1.14, encoded by Slco1a5.
- Glutathionyl-Leuc4 [cytoplasm] + Bicarbonate [cytoplasm] + Prostaglandin E2 [extracellular] -> Glutathionyl-Leuc4 [extracellular] + Bicarbonate [extracellular] + Prostaglandin E2 [cytoplasm]. Resistance-Nodulation-Cell Division (RND) TCDB:2.A.60.1.14, encoded by Slco1a5.
- Prostaglandin E2 [extracellular] <-> Prostaglandin E2 [cytoplasm]. Prostaglandin uniport, encoded by Slc22a2 or Slc22a1.
- ATP [cytoplasm] + H2O [cytoplasm] + Prostaglandin E2 [cytoplasm] -> ADP [cytoplasm] + H+ [cytoplasm] + Orthophosphate [cytoplasm] + Prostaglandin E2 [extracellular]. Prostaglandine E2 transport (ATP-dependent), encoded by Abcc4.
- 1-(S-Glutathionyl)-2,4-Dinitrobenzene [cytoplasm] + Bicarbonate [cytoplasm] + Prostaglandin E2 [extracellular] -> 1-(S-Glutathionyl)-2,4-Dinitrobenzene [extracellular] + Bicarbonate [extracellular] + Prostaglandin E2 [cytoplasm]. Resistance-Nodulation-Cell Division (RND) TCDB:2.A.60.1.14, encoded by Slco1a5.
- S-Glutathionyl-Ethacrynic-Acid [cytoplasm] + Bicarbonate [cytoplasm] + Prostaglandin E2 [extracellular] -> S-Glutathionyl-Ethacrynic-Acid [extracellular] + Bicarbonate [extracellular] + Prostaglandin E2 [cytoplasm]. Resistance-Nodulation-Cell Division (RND) TCDB:2.A.60.1.14, encoded by Slco1a5.
- S-Glutathionyl-Ethacrynic-Acid [cytoplasm] + Arachidonate [extracellular] + Bicarbonate [cytoplasm] -> S-Glutathionyl-Ethacrynic-Acid [extracellular] + Arachidonate [cytoplasm] + Bicarbonate [extracellular]. Resistance-Nodulation-Cell Division (RND) TCDB:2.A.60.1.5, encoded by Slco2b1.
- Glutathionyl-Leuc4 [cytoplasm] + Bicarbonate [cytoplasm] + Leukotriene C4 [extracellular] -> Glutathionyl-Leuc4 [extracellular] + Bicarbonate [extracellular] + Leukotriene C4 [cytoplasm]. Resistance-Nodulation-Cell Division (RND) TCDB:2.A.60.1.5, encoded by Slco2b1.
- Leukotriene C4 [extracellular] <-> Leukotriene C4 [cytoplasm]. Organic anion transporter 5 Utilized transport, encoded by Slc22a27 or Slc22a19 or Slc22a26 or Slc22a29 or Slc22a30 or Slc22a28.
- 1-(S-Glutathionyl)-2,4-Dinitrobenzene [cytoplasm] + Bicarbonate [cytoplasm] + Leukotriene C4 [extracellular] -> 1-(S-Glutathionyl)-2,4-Dinitrobenzene [extracellular] + Bicarbonate [extracellular] + Leukotriene C4 [cytoplasm]. Resistance-Nodulation-Cell Division (RND) TCDB:2.A.60.1.5, encoded by Slco2b1.
- S-Glutathionyl-Ethacrynic-Acid [cytoplasm] + Bicarbonate [cytoplasm] + Leukotriene C4 [extracellular] -> S-Glutathionyl-Ethacrynic-Acid [extracellular] + Bicarbonate [extracellular] + Leukotriene C4 [cytoplasm]. Resistance-Nodulation-Cell Division (RND) TCDB:2.A.60.1.5, encoded by Slco2b1.
- 1-(S-Glutathionyl)-2,4-Dinitrobenzene [cytoplasm] + Estrone 3-Sulfate [extracellular] + Bicarbonate [cytoplasm] -> 1-(S-Glutathionyl)-2,4-Dinitrobenzene [extracellular] + Estrone 3-Sulfate [cytoplasm] + Bicarbonate [extracellular]. Resistance-Nodulation-Cell Division (RND) TCDB:2.A.60.1.5, encoded by Slco2b1.
- S-Glutathionyl-Ethacrynic-Acid [cytoplasm] + Estrone 3-Sulfate [extracellular] + Bicarbonate [cytoplasm] -> S-Glutathionyl-Ethacrynic-Acid [extracellular] + Estrone 3-Sulfate [cytoplasm] + Bicarbonate [extracellular]. Resistance-Nodulation-Cell Division (RND) TCDB:2.A.60.1.5, encoded by Slco2b1.
- 1-(S-Glutathionyl)-2,4-Dinitrobenzene [cytoplasm] + 3Beta-Hydroxyandrost-5-En-17-One 3-Sulfate [extracellular] + Bicarbonate [cytoplasm] -> 1-(S-Glutathionyl)-2,4-Dinitrobenzene [extracellular] + 3Beta-Hydroxyandrost-5-En-17-One 3-Sulfate [cytoplasm] + Bicarbonate [extracellular]. Resistance-Nodulation-Cell Division (RND) TCDB:2.A.60.1.5, encoded by Slco2b1.
- S-Glutathionyl-Ethacrynic-Acid [cytoplasm] + 3Beta-Hydroxyandrost-5-En-17-One 3-Sulfate [extracellular] + Bicarbonate [cytoplasm] -> S-Glutathionyl-Ethacrynic-Acid [extracellular] + 3Beta-Hydroxyandrost-5-En-17-One 3-Sulfate [cytoplasm] + Bicarbonate [extracellular]. Resistance-Nodulation-Cell Division (RND) TCDB:2.A.60.1.5, encoded by Slco2b1.
- Glutathionyl-Leuc4 [cytoplasm] + Bis(Beta-Glucosyluronate)Bilirubin [extracellular] + Bicarbonate [cytoplasm] -> Glutathionyl-Leuc4 [extracellular] + Bis(Beta-Glucosyluronate)Bilirubin [cytoplasm] + Bicarbonate [extracellular]. Resistance-Nodulation-Cell Division (RND) TCDB:2.A.60.1.5, encoded by Slco2b1.
- 1-(S-Glutathionyl)-2,4-Dinitrobenzene [cytoplasm] + Bis(Beta-Glucosyluronate)Bilirubin [extracellular] + Bicarbonate [cytoplasm] -> 1-(S-Glutathionyl)-2,4-Dinitrobenzene [extracellular] + Bis(Beta-Glucosyluronate)Bilirubin [cytoplasm] + Bicarbonate [extracellular]. Resistance-Nodulation-Cell Division (RND) TCDB:2.A.60.1.5, encoded by Slco2b1.
- S-Glutathionyl-Ethacrynic-Acid [cytoplasm] + Bis(Beta-Glucosyluronate)Bilirubin [extracellular] + Bicarbonate [cytoplasm] -> S-Glutathionyl-Ethacrynic-Acid [extracellular] + Bis(Beta-Glucosyluronate)Bilirubin [cytoplasm] + Bicarbonate [extracellular]. Resistance-Nodulation-Cell Division (RND) TCDB:2.A.60.1.5, encoded by Slco2b1.
- Taurochenodeoxycholate [extracellular] <-> Taurochenodeoxycholate [cytoplasm]. Bile acid intracellular transport, no gene assigned.
- ATP [cytoplasm] + H2O [cytoplasm] + Taurochenodeoxycholate [cytoplasm] -> ADP [cytoplasm] + H+ [cytoplasm] + Orthophosphate [cytoplasm] + Taurochenodeoxycholate [extracellular]. ATP-binding Cassette (ABC) TCDB:3.A.1.201.2, encoded by Abcb11.
- 2 Sodium [extracellular] + Taurochenodeoxycholate [extracellular] -> 2 Sodium [cytoplasm] + Taurochenodeoxycholate [cytoplasm]. Glycoside-Pentoside-Hexuronide (GPH):Cation Symporter TCDB:2.A.28.1.1, encoded by Slc10a1.
- 5-Hydroxyindoleacetate [extracellular] + Sulfate [cytoplasm] <-> 5-Hydroxyindoleacetate [cytoplasm] + Sulfate [extracellular]. Transport of 5-Hydroxyindoleacetate, encoded by Slc4a1.
- Quinolinic Acid [extracellular] + Sulfate [cytoplasm] <-> Quinolinic Acid [cytoplasm] + Sulfate [extracellular]. Transport of Quinolinic Acid, encoded by Slc22a6.
- Methylmalonate [cytoplasm] + Sulfate [extracellular] <-> Methylmalonate [extracellular] + Sulfate [cytoplasm]. Transport of Methylmalonate, Antiport with Sulphate, no gene assigned.
- Methylmalonate [cytoplasm] + Sulfite [extracellular] <-> Methylmalonate [extracellular] + Sulfite [cytoplasm]. Transport of Methylmalonate, Antiport with Sulphite, no gene assigned.
- Methylmalonate [cytoplasm] + Thiosulfate [extracellular] <-> Methylmalonate [extracellular] + Thiosulfate [cytoplasm]. Transport of Methylmalonate, Antiport with Thio-Sulphate, no gene assigned.
- Methylmalonate [cytoplasm] + Orthophosphate [extracellular] <-> Methylmalonate [extracellular] + Orthophosphate [cytoplasm]. Transport of Methylmalonate, Antiport with Phsophate, no gene assigned.
- 3 Sodium [extracellular] + Thiosulfate [extracellular] <-> 3 Sodium [cytoplasm] + Thiosulfate [cytoplasm]. Thiosulfate transport via sodium symport, encoded by Slc13a1.
- Sodium [cytoplasm] + Sulfite [cytoplasm] <-> Sodium [extracellular] + Sulfite [extracellular]. HMR 3951, no gene assigned.
- 3 Sodium [extracellular] + Sulfate [extracellular] -> 3 Sodium [cytoplasm] + Sulfate [cytoplasm]. Sulfate transport via sodium symport, encoded by Slc13a1.
- 2 H+ [extracellular] + Sulfate [extracellular] -> 2 H+ [cytoplasm] + Sulfate [cytoplasm]. Sulfate transport, extracellular, encoded by Slc26a1 or Slc26a2.
- Ursodeoxycholate [extracellular] + 2 Sodium [extracellular] -> Ursodeoxycholate [cytoplasm] + 2 Sodium [cytoplasm]. Ursodeoxycholic acid transport via sodium cotransport, encoded by Slc10a1 or Slc10a2.
- Prostaglandin I2 [extracellular] <-> Prostaglandin I2 [cytoplasm]. Organic anion transporter 5 Utilized transport, encoded by Slc22a27 or Slc22a19 or Slc22a26 or Slc22a29 or Slc22a30 or Slc22a28.
- Prostaglandin I2 <-> 15-Keto-Prostaglandin F2A in the cytoplasm. Formation of Prostaglandin I2, no gene assigned.
- 15-Keto-Prostaglandin F2A [cytoplasm] + (S)-Lactate [extracellular] <-> 15-Keto-Prostaglandin F2A [extracellular] + (S)-Lactate [cytoplasm]. Transport of 15-Keto-Prostaglandin F2A, Lactate Antiport, no gene assigned.
- (S)-Lactate [cytoplasm] + Pyruvate [extracellular] <-> (S)-Lactate [extracellular] + Pyruvate [cytoplasm]. Major Facilitator(MFS) TCDB:2.A.1.13.1, encoded by Slc16a1.
- 2-Oxoglutarate [extracellular] + (S)-Lactate [cytoplasm] <-> 2-Oxoglutarate [cytoplasm] + (S)-Lactate [extracellular]. Major Facilitator(MFS) TCDB:2.A.1.13.1, encoded by Slc16a1.
- 2-Oxoglutarate [extracellular] + Butyrate [cytoplasm] <-> 2-Oxoglutarate [cytoplasm] + Butyrate [extracellular]. Major Facilitator(MFS) TCDB:2.A.1.13.1, encoded by Slc16a1.
- 2-Oxoglutarate [extracellular] + All-Trans-Retinoate [cytoplasm] <-> 2-Oxoglutarate [cytoplasm] + All-Trans-Retinoate [extracellular]. Major Facilitator(MFS) TCDB:2.A.1.13.1, encoded by Slc16a1.
- 2-Oxoglutarate [cytoplasm] + Kynurenic Acid [extracellular] <-> 2-Oxoglutarate [extracellular] + Kynurenic Acid [cytoplasm]. Transport of Kynurenic Acid, encoded by Slc22a6 or Slc22a8.
- 2-Oxoadipate [cytoplasm] + 2-Oxoglutarate [extracellular] <-> 2-Oxoadipate [extracellular] + 2-Oxoglutarate [cytoplasm]. Transport of 2-Oxoadipate by Alpha-Ketoglutarate Antiport, no gene assigned.
- 2-Oxoglutarate [extracellular] + Homovanillate [cytoplasm] <-> 2-Oxoglutarate [cytoplasm] + Homovanillate [extracellular]. Transport of Homovanillate by Oat3, encoded by Slc22a8.
- 3-Hydroxy-Glutarate [cytoplasm] + 2-Oxoglutarate [extracellular] <-> 3-Hydroxy-Glutarate [extracellular] + 2-Oxoglutarate [cytoplasm]. Transport of 3-Hydroxy-Glutarate, Extracellular, Antiport, encoded by Slc22a8.
- 2-Hydroxy-Glutarate [cytoplasm] + 2-Oxoglutarate [extracellular] <-> 2-Hydroxy-Glutarate [extracellular] + 2-Oxoglutarate [cytoplasm]. Transport of 2-Hydroxy-Glutarate, Extracellular, Antiport, encoded by Slc22a8.
- 2-Oxoglutarate [extracellular] + Glutarate [cytoplasm] <-> 2-Oxoglutarate [cytoplasm] + Glutarate [extracellular]. Transport of Glutarate, Extracellular, Antiport, encoded by Slc22a8.
- 5-Hydroxytryptophol [extracellular] + 2-Oxoglutarate [cytoplasm] <-> 5-Hydroxytryptophol [cytoplasm] + 2-Oxoglutarate [extracellular]. Transport by Oat1/Oat3 into Extracellular Space, encoded by Slc22a6 or Slc22a8.
- 2-Oxoglutarate [cytoplasm] + 3Beta-Hydroxyandrost-5-En-17-One 3-Sulfate [extracellular] -> 2-Oxoglutarate [extracellular] + 3Beta-Hydroxyandrost-5-En-17-One 3-Sulfate [cytoplasm]. HMR 9623, encoded by Slc22a7.
- 2-Oxoglutarate [cytoplasm] + Estrone 3-Sulfate [extracellular] -> 2-Oxoglutarate [extracellular] + Estrone 3-Sulfate [cytoplasm]. HMR 9624, encoded by Slc22a7.
- Kynurenic Acid [extracellular] <-> Kynurenic Acid [cytoplasm]. Transport of Kynurenic Acid, no gene assigned.
- Formate [extracellular] + All-Trans-Retinoate [cytoplasm] <-> Formate [cytoplasm] + All-Trans-Retinoate [extracellular]. Major Facilitator(MFS) TCDB:2.A.1.13.1, encoded by Slc16a1.
- Formate [extracellular] + (S)-Lactate [cytoplasm] <-> Formate [cytoplasm] + (S)-Lactate [extracellular]. Major Facilitator(MFS) TCDB:2.A.1.13.1, encoded by Slc16a1.
- Butyrate [cytoplasm] + Formate [extracellular] <-> Butyrate [extracellular] + Formate [cytoplasm]. Major Facilitator(MFS) TCDB:2.A.1.13.1, encoded by Slc16a1.
- Butyrate [cytoplasm] + Pyruvate [extracellular] <-> Butyrate [extracellular] + Pyruvate [cytoplasm]. Major Facilitator(MFS) TCDB:2.A.1.13.1, encoded by Slc16a1.
- Butyrate [cytoplasm] + Propionate [extracellular] <-> Butyrate [extracellular] + Propionate [cytoplasm]. Major Facilitator(MFS) TCDB:2.A.1.13.1, encoded by Slc16a1.
- Butyrate [cytoplasm] + (S)-Lactate [extracellular] <-> Butyrate [extracellular] + (S)-Lactate [cytoplasm]. Major Facilitator(MFS) TCDB:2.A.1.13.1, encoded by Slc16a1.
- Butyrate [extracellular] + All-Trans-Retinoate [cytoplasm] <-> Butyrate [cytoplasm] + All-Trans-Retinoate [extracellular]. Major Facilitator(MFS) TCDB:2.A.1.13.1, encoded by Slc16a1.
- (R)-3-Hydroxybutyrate [cytoplasm] + Butyrate [extracellular] <-> (R)-3-Hydroxybutyrate [extracellular] + Butyrate [cytoplasm]. Major Facilitator(MFS) TCDB:2.A.1.13.1, encoded by Slc16a1.
- (R)-3-Hydroxybutyrate [cytoplasm] + Formate [extracellular] <-> (R)-3-Hydroxybutyrate [extracellular] + Formate [cytoplasm]. Major Facilitator(MFS) TCDB:2.A.1.13.1, encoded by Slc16a1.
- (R)-3-Hydroxybutyrate [cytoplasm] + Propionate [extracellular] <-> (R)-3-Hydroxybutyrate [extracellular] + Propionate [cytoplasm]. Major Facilitator(MFS) TCDB:2.A.1.13.1, encoded by Slc16a1.
- (R)-3-Hydroxybutyrate [cytoplasm] + (S)-Lactate [extracellular] <-> (R)-3-Hydroxybutyrate [extracellular] + (S)-Lactate [cytoplasm]. Major Facilitator(MFS) TCDB:2.A.1.13.1, encoded by Slc16a1.
- (R)-3-Hydroxybutyrate [cytoplasm] + All-Trans-Retinoate [extracellular] <-> (R)-3-Hydroxybutyrate [extracellular] + All-Trans-Retinoate [cytoplasm]. Major Facilitator(MFS) TCDB:2.A.1.13.1, encoded by Slc16a1.
- Propionate [extracellular] + All-Trans-Retinoate [cytoplasm] <-> Propionate [cytoplasm] + All-Trans-Retinoate [extracellular]. Major Facilitator(MFS) TCDB:2.A.1.13.1, encoded by Slc16a1.
- Propionate [cytoplasm] + Pyruvate [extracellular] <-> Propionate [extracellular] + Pyruvate [cytoplasm]. Major Facilitator(MFS) TCDB:2.A.1.13.1, encoded by Slc16a1.
- Propionate [extracellular] -> Propionate [cytoplasm]. Propionate transport, diffusion, no gene assigned.
- (S)-Lactate [cytoplasm] + Propionate [extracellular] <-> (S)-Lactate [extracellular] + Propionate [cytoplasm]. Major Facilitator(MFS) TCDB:2.A.1.13.1, encoded by Slc16a1.
- (S)-Lactate [extracellular] + All-Trans-Retinoate [cytoplasm] <-> (S)-Lactate [cytoplasm] + All-Trans-Retinoate [extracellular]. Major Facilitator(MFS) TCDB:2.A.1.13.1, encoded by Slc16a1.
- (S)-Lactate [extracellular] + Sodium [extracellular] <-> (S)-Lactate [cytoplasm] + Sodium [cytoplasm]. L-lactate reversible transport via sodium symport, encoded by Slc5a8.
- Prostaglandin J2 [cytoplasm] + (S)-Lactate [extracellular] <-> Prostaglandin J2 [extracellular] + (S)-Lactate [cytoplasm]. Transport of Prostaglandin J2, Lactate Antiport, no gene assigned.
- Prostaglandin J2 [cytoplasm] <-> Prostaglandin J2 [extracellular]. Transport of Prostaglandin J2, Diffusion, no gene assigned.
- 6-Oxo-Prostaglandin F1Alpha [cytoplasm] + (S)-Lactate [extracellular] <-> 6-Oxo-Prostaglandin F1Alpha [extracellular] + (S)-Lactate [cytoplasm]. Transport of 6-Oxo-Prostaglandin F1Alpha, Lactate Antiport, no gene assigned.
- 15-Deoxy-Pgd2 [cytoplasm] + (S)-Lactate [extracellular] <-> 15-Deoxy-Pgd2 [extracellular] + (S)-Lactate [cytoplasm]. Transport of 15-Deoxy-Pgd2, Antiport with Lactate, no gene assigned.
- H+ [extracellular] + (S)-Lactate [extracellular] <-> H+ [cytoplasm] + (S)-Lactate [cytoplasm]. L lactate reversible transport via proton symport, encoded by Slc16a7 or Slc16a8 or Slc16a1 or Slc16a3 or Bsg.
- (S)-Lactate [cytoplasm] + Urate [extracellular] -> (S)-Lactate [extracellular] + Urate [cytoplasm]. HMR 9622, encoded by Slc22a12.
- Urate [cytoplasm] -> Urate [extracellular]. Urate export from cytosol, no gene assigned.
- ATP [cytoplasm] + H2O [cytoplasm] + Urate [cytoplasm] -> ADP [cytoplasm] + H+ [cytoplasm] + Orthophosphate [cytoplasm] + Urate [extracellular]. ATP-binding Cassette (ABC) TCDB:3.A.1.208.7, encoded by Abcc4.